Butirosin and neomycin biosynthesis in Lactobacillus plantarum ZJ316
Subsystem of Path2Models BMID000000142548, a genome-scale metabolic model of Lactobacillus plantarum ZJ316. It holds 1 reaction and 1 gene.
The model assigns no subsystems; reactions are grouped by the KEGG pathway of their KEGG reaction, so a group may be only a fragment of its pathway. Arrows are two-way because the pipeline did not curate directions.

1. ATP:D-glucose 6-phosphotransferase (MNXR2720_i), EC 2.7.1.1, 2.7.1.2
   H(+) + beta-D-glucose 6-phosphate(2-) + ADP ⇌ ATP + D-glucopyranose  (intracellular)
   Genes: zj316_1571